Thiamine metabolism in Shigella flexneri K 227
Subsystem of AGORA2 Shigella flexneri K 227, a genome-scale metabolic model of Shigella flexneri K 227, version 2.01. It holds 13 reactions and 14 genes.

1. 4-amino-5-hydroxymethyl-2-methylpyrimidine synthetase (AHMMPS)
   5-amino-1-(5-phospho-D-ribosyl)imidazole + H2O -> 4-Amino-5-hydroxymethyl-2-methylpyrimidine + glycolaldehyde + 0.5 O2 + phosphate  (cytosol)
   Genes: SFK227_RS19565

2. hydroxymethylpyrimidine kinase (ATP) (HMPK1), EC 2.7.1.49
   4-Amino-5-hydroxymethyl-2-methylpyrimidine + ATP -> 4-Amino-2-methyl-5-phosphomethylpyrimidine + ADP + H+  (cytosol)
   Genes: SFK227_RS12605

3. phosphomethylpyrimidine kinase (PMPK), EC 2.7.4.7
   4-Amino-2-methyl-5-phosphomethylpyrimidine + ATP -> 2-Methyl-4-amino-5-hydroxymethylpyrimidine diphosphate + ADP  (cytosol)
   Genes: 766147.3.2604_18.peg

4. thiamine-phosphate diphosphorylase (TMPPP), EC 2.5.1.3
   2-Methyl-4-amino-5-hydroxymethylpyrimidine diphosphate + 4-Methyl-5-(2-phosphoethyl)-thiazole + H+ -> Diphosphate + Thiamin monophosphate  (cytosol)
   Genes: SFK227_RS19570

5. thiamine-phosphate kinase (TMPK), EC 2.7.4.16
   ATP + Thiamin monophosphate -> ADP + Thiamine diphosphate  (cytosol)
   Genes: SFK227_RS01590

6. Thiamine-phosphate diphosphorylase (TMPPP_1)
   2-Methyl-4-amino-5-hydroxymethylpyrimidine diphosphate + 4-Methyl-5-[2-(phosphonooxy)ethyl]-1,3-thiazole-2-carboxylate + 2 H+ <-> CO2 + Diphosphate + Thiamin monophosphate  (cytosol)
   Genes: 766147.3.4018_5.peg

7. 4-amino-2-methyl-5-phosphomethylpyrimidine synthetase (AMPMS2)
   5-amino-1-(5-phospho-D-ribosyl)imidazole + H2O + NAD+ -> 4-Amino-2-methyl-5-phosphomethylpyrimidine + 2 Formate + 3 H+ + NADH  (cytosol)

8. 4-amino-2-methyl-5-phosphomethylpyrimidine synthetase (AMPMS3)
   5-amino-1-(5-phospho-D-ribosyl)imidazole + S-Adenosyl-L-methionine -> 4-Amino-2-methyl-5-phosphomethylpyrimidine + carbon monoxide + 5-Deoxyadenosine + Formate + 2 H+ + L-methionine  (cytosol)
   Genes: 766147.3.4017_16.peg

9. hydroxyethylthiazole kinase (HETZK), EC 2.7.1.50
   4-Methyl-5-(2-hydroxyethyl)-thiazole + ATP -> 4-Methyl-5-(2-phosphoethyl)-thiazole + ADP + H+  (cytosol)
   Genes: SFK227_RS12610

10. tRNA uracil 4-sulfurtransferase (THII)
   Adenylyl-[ThiS protein] + S-sulfanylcysteine-[IscS protein] + NADPH <-> AMP + HS-[IscS protein] + NADP+ + Thiocarboxy-[ThiS protein]  (cytosol)
   Genes: 766147.3.330_20.peg

11. Thiazole synthase (DXYTST)
   1-deoxy-D-xylulose 5-phosphate + Iminoglycine + Thiocarboxy-[ThiS protein] <-> 2-[(2R,5Z)-2-Carboxy-4-methylthiazol-5(2H)-ylidene]ethyl phosphate + 2 H2O + H+ + [ThiS protein]  (cytosol)
   Genes: 766147.3.4021.peg

12. thiazole phosphate synthesis (THZPSN)
   ATP + L-cysteine + 1-deoxy-D-xylulose 5-phosphate + L-tyrosine -> 4-Hydroxy-benzyl alcohol + 4-Methyl-5-(2-phosphoethyl)-thiazole + L-alanine + AMP + CO2 + H2O + H+ + Diphosphate  (cytosol)
   Genes: unknown gene and SFK227_RS19580 and unknown gene and SFK227_RS19585 and SFK227_RS19575 and unknown gene

13. thiamine kinase (TMK), EC 2.7.1.89
   ATP + Thiamin -> ADP + H+ + Thiamin monophosphate  (cytosol)
   Genes: SFK227_RS06045

Genes: SFK227_RS19565, 766147.3.4017_16.peg, 766147.3.4021.peg, SFK227_RS12610, SFK227_RS12605, 766147.3.2604_18.peg, 766147.3.330_20.peg, SFK227_RS19580, SFK227_RS19585, SFK227_RS19575, SFK227_RS06045, SFK227_RS01590, SFK227_RS19570, 766147.3.4018_5.peg